lane122s000528_shovill (franciscozorrilla/soil_auxo): Membrane Lipid Metabolism
Organism: an organism or community that the file does not name
26 reactions and 15 genes.
The model file names no subsystems; reactions are grouped by the subsystem or pathway that their identifiers have in BiGG, VMH, KEGG or MetaCyc, so a group may be only a fragment of its pathway.

- 2 Acetyl-CoA ⇌ Acetoacetyl-CoA + CoA in the cytosol. Acetyl-CoA C-acetyltransferase (EC 2.3.1.9), encoded by contig00002_417.
- Acetyl-CoA + Butanoyl-CoA ⇌ 3-Oxohexanoyl-CoA + CoA in the cytosol. Acetyl-CoA C-acyltransferase (butanoyl-CoA) (r) (EC 2.3.1.16, 2.3.1.9), encoded by contig00003_483.
- 3-Oxohexanoyl-CoA + H+ + NADH ⇌ (S)-3-Hydroxyhexanoyl-CoA + NAD+ in the cytosol. 3-hydroxyacyl-CoA dehydrogenase (3-oxohexanoyl-CoA) (EC 1.1.1.211, 1.1.1.35), encoded by contig00003_482.
- (S)-3-Hydroxyhexanoyl-CoA ⇌ H2O + Trans-Hex-2-enoyl-CoA in the cytosol. 3-hydroxyacyl-CoA dehydratase (3-hydroxyhexanoyl-CoA) (EC 4.2.1.17, 4.2.1.74), encoded by contig00001_13 or contig00001_183 or contig00001_940 or contig00002_866.
- Acetyl-CoA + Hexanoyl-CoA (n-C6:0CoA) ⇌ 3-Oxooctanoyl-CoA + CoA in the cytosol. Acetyl-CoA C-acyltransferase (hexanoyl-CoA) (r) (EC 2.3.1.9), encoded by contig00003_483.
- 3-Oxooctanoyl-CoA + H+ + NADH ⇌ (S)-3-Hydroxyoctanoyl-CoA + NAD+ in the cytosol. 3-hydroxyacyl-CoA dehydrogenase (3-oxooctanoyl-CoA) (EC 1.1.1.211, 1.1.1.35), encoded by contig00003_482.
- (S)-3-Hydroxyoctanoyl-CoA ⇌ H2O + Trans-Oct-2-enoyl-CoA in the cytosol. 3-hydroxyacyl-CoA dehydratase (3-hydroxyoctanoyl-CoA) (EC 4.2.1.17, 4.2.1.74), encoded by contig00001_13 or contig00001_183 or contig00001_940 or contig00002_866.
- Acetyl-CoA + Octanoyl-CoA (n-C8:0CoA) ⇌ 3-Oxodecanoyl-CoA + CoA in the cytosol. Acetyl-CoA C-acyltransferase (octanoyl-CoA) (r) (EC 2.3.1.16, 2.3.1.9), encoded by contig00003_483.
- 3-Oxodecanoyl-CoA + H+ + NADH ⇌ (S)-3-Hydroxydecanoyl-CoA + NAD+ in the cytosol. 3-hydroxyacyl-CoA dehydrogenase (3-oxodecanoyl-CoA) (EC 1.1.1.211, 1.1.1.35), encoded by contig00003_482.
- (S)-3-Hydroxydecanoyl-CoA ⇌ Trans-Dec-2-enoyl-CoA + H2O in the cytosol. 3-hydroxyacyl-CoA dehydratase (3-hydroxydecanoyl-CoA) (EC 4.2.1.17, 4.2.1.74), encoded by contig00001_13 or contig00001_183 or contig00001_940 or contig00002_866.
- Acetyl-CoA + Tetradecanoyl-CoA (n-C14:0CoA) ⇌ 3-Oxohexadecanoyl-CoA + CoA in the cytosol. Acetyl-CoA C-acyltransferase (tetradecanoyl-CoA) (r) (EC 2.3.1.155, 2.3.1.16, 2.3.1.9), encoded by contig00003_483.
- 3-Oxohexadecanoyl-CoA + H+ + NADH ⇌ (S)-3-Hydroxyhexadecanoyl-CoA + NAD+ in the cytosol. 3-hydroxyacyl-CoA dehydrogenase (3-oxohexadecanoyl-CoA) (EC 1.1.1.211, 1.1.1.35), encoded by contig00003_482.
- (S)-3-Hydroxyhexadecanoyl-CoA ⇌ H2O + Trans-Hexadec-2-enoyl-CoA in the cytosol. 3-hydroxyacyl-CoA dehydratase (3-hydroxyhexadecanoyl-CoA) (EC 4.2.1.17, 4.2.1.74), encoded by contig00001_13 or contig00001_183 or contig00001_940 or contig00002_866.
- Hexadecenoyl-CoA (n-C16:1CoA) ⇌ Trans-Hexadec-2-enoyl-CoA in the cytosol. 3-cis-2-trans-enoyl-CoA isomerase (EC 5.3.3.8), encoded by contig00001_183 or contig00001_940.
- Acetyl-CoA + ATP + Bicarbonate → ADP + H+ + Malonyl CoA + Phosphate in the cytosol. Acetyl-CoA carboxylase (EC 6.4.1.2), encoded by contig00001_10 or (contig00002_240 and contig00002_435 and contig00002_436 and contig00002_932 and contig00002_933).
- Acyl carrier protein + Malonyl CoA ⇌ CoA + Malonyl-[acyl-carrier protein] in the cytosol. Malonyl-CoA-ACP transacylase (EC 2.3.1.-, 2.3.1.0, 2.3.1.39, 2.3.1.85, 2.3.1.86), encoded by contig00001_191 or contig00001_308.
- Butanoyl-CoA + FAD → Crotonoyl-CoA + FADH2 in the cytosol. Acyl-CoA dehydrogenase (butanoyl-CoA) (EC 1.3.3.6, 1.3.8.1, 1.3.8.7, 1.3.99.-, 1.3.99.3), no gene assigned.
- (S)-3-Hydroxybutanoyl-CoA ⇌ Crotonoyl-CoA + H2O in the cytosol. 3-hydroxyacyl-CoA dehydratase (3-hydroxybutanoyl-CoA) (EC 4.2.1.150, 4.2.1.17, 4.2.1.55), encoded by contig00001_183 or contig00001_940.
- Tetradecenoyl-CoA (n-C14:1CoA) ⇌ Trans-Tetradec-2-enoyl-CoA in the cytosol. 3-cis-2-trans-enoyl-CoA isomerase (EC 5.3.3.8), encoded by contig00001_183 or contig00001_940.
- (S)-3-Hydroxytetradecanoyl-CoA ⇌ H2O + Trans-Tetradec-2-enoyl-CoA in the cytosol. 3-hydroxyacyl-CoA dehydratase (3-hydroxytetradecanoyl-CoA) (EC 4.2.1.17, 4.2.1.74), encoded by contig00001_13 or contig00001_183 or contig00001_940 or contig00002_866.
- Octadecenoyl-CoA (n-C18:1CoA) ⇌ Trans-Octadec-2-enoyl-CoA in the cytosol. 3-cis-2-trans-enoyl-CoA isomerase (EC 5.3.3.8), encoded by contig00001_183 or contig00001_940.
- (S)-3-Hydroxyoctadecanoyl-CoA ⇌ H2O + Trans-Octadec-2-enoyl-CoA in the cytosol. 3-hydroxyacyl-CoA dehydratase (3-hydroxyoctadecanoyl-CoA) (EC 4.2.1.134, 4.2.1.17), encoded by contig00001_183 or contig00001_940.
- 3-Oxododecanoyl-CoA + H+ + NADH ⇌ (S)-3-Hydroxydodecanoyl-CoA + NAD+ in the cytosol. 3-hydroxyacyl-CoA dehydrogenase (3-oxododecanoyl-CoA) (EC 1.1.1.211, 1.1.1.35), encoded by contig00003_482.
- (S)-3-Hydroxydodecanoyl-CoA ⇌ Trans-Dodec-2-enoyl-CoA + H2O in the cytosol. 3-hydroxyacyl-CoA dehydratase (3-hydroxydodecanoyl-CoA) (EC 4.2.1.17, 4.2.1.74), encoded by contig00001_183 or contig00001_940.
- 3-Oxotetradecanoyl-CoA + H+ + NADH ⇌ (S)-3-Hydroxytetradecanoyl-CoA + NAD+ in the cytosol. 3-hydroxyacyl-CoA dehydrogenase (3-oxotetradecanoyl-CoA) (EC 1.1.1.211, 1.1.1.35), encoded by contig00003_482.
- 3-Hydroxypentoyl-CoA ⇌ H2O + Pent-2-enoyl-CoA in the cytosol. 3-hydroxyacyl-CoA dehydratase (3-hydroxypentanoyl-CoA), encoded by contig00001_183 or contig00001_940.